One subsystem of iCN718 strain model 470.1295, a genome-scale metabolic model of Acinetobacter baumannii strain 470.1295: 10 reactions and 26 genes.

1. Phenylalanine transaminase, EC 2.6.1.1, 2.6.1.5, 2.6.1.57
   2-Oxoglutarate + L-Phenylalanine ⇌ L-Glutamate + Phenylpyruvate  (cytosol)
   Genes: ABAYE0951 or ABAYE3130 or ABAYE3795

2. Phenylpyruvate:oxygen oxidoreductase (hydroxylating,decarboxylating), EC 1.13.11.27
   O2 + Phenylpyruvate → 2-Hydroxyphenylacetate + CO2  (cytosol)
   Genes: ABAYE0064

3. FLAVO3
   2-Hydroxyphenylacetate ⇌ 3-4-Dihydroxyphenylacetate  (cytosol)
   Genes: ABAYE0129 or ABAYE0435 or ABAYE2606 or ABAYE2614

4. AOP
   L-Phenylalanine ⇌ 2 Phenylacetamide C8H9NO  (cytosol)
   Genes: ABAYE0619

5. Amidase, EC 3.5.1.11, 3.5.1.4
   H2O + 2 Phenylacetamide C8H9NO ⇌ Ammonium + Phenylacetic acid  (cytosol)
   Genes: ABAYE1700 or ABAYE2422

6. Aldehyde dehydrogenase (phenylacetaldehyde, NAD), EC 1.2.1.39, 1.2.1.5
   H2O + NAD+ + Phenylacetaldehyde ⇌ 2 H+ + NADH + Phenylacetic acid  (cytosol)
   Genes: ABAYE1712

7. Phenylacetate-CoA ligase, EC 6.2.1.30
   ATP C10H12N5O13P3 + CoA + Phenylacetic acid ⇌ AMP C10H12N5O7P + Phenylacetyl-CoA + Diphosphate  (cytosol)
   Genes: ABAYE2366

8. GCN5
   CoA + Phenylacetylglycine ⇌ Glycine + Phenylacetyl-CoA  (cytosol)
   Genes: ABAYE0497 or ABAYE0625 or ABAYE1513 or ABAYE1675 or ABAYE1715 or ABAYE2153 or ABAYE2367 or ABAYE2457 or ABAYE2483 or ABAYE3572 or ABAYE3588 or ABAYE3697

9. CAOPTT
   O2 + Phenethylamine ⇌ Hydrogen peroxide + Ammonium + Phenylacetaldehyde  (cytosol)
   Genes: tynA

10. D Amino acid dehydrogenase  phe D
   FAD + H2O + D-phenylalanine → FADH2 + Ammonium + Phenylpyruvate  (cytosol)

Genes: ABAYE0951, ABAYE3130, ABAYE3795, ABAYE0064, ABAYE1712, ABAYE1700, ABAYE2422, ABAYE2366, ABAYE0619, ABAYE0129, ABAYE0435, ABAYE2606, ABAYE2614, tynA, ABAYE0497, ABAYE0625, ABAYE1513, ABAYE1675, ABAYE1715, ABAYE2153, ABAYE2367, ABAYE2457, ABAYE2483, ABAYE3572, ABAYE3588, ABAYE3697

Subsystem: Phenylalanine metabolism